One subsystem of AGORA2 Erysipelotrichaceae nov ERR2221343, a genome-scale metabolic model of Erysipelotrichaceae nov ERR2221343, version 2.01: 6 reactions and 4 genes.

reaction | equation | compartment | EC | gene rule | PMID
DCMP Deaminase | dCMP + H2O + H+ <-> dUMP + Ammonium | cytosol | 3.5.4.12 | ERR2221343.contigs.RAST.CDS.3007 | -
Deoxycytidine Deaminase | Deoxycytidine + H2O + H+ -> Deoxyuridine + Ammonium | cytosol | 3.5.4.5 | ERR2221343.contigs.RAST.CDS.1812 | -
DUTP Diphosphatase | dUTP + H2O -> dUMP + H+ + Diphosphate | cytosol | 3.6.1.-, 3.6.1.23, 3.6.1.9 | ERR2221343.contigs.RAST.CDS.1113 | -
Cytidine Deaminase | Cytidine + H2O + H+ -> Ammonium + Uridine | cytosol | 3.5.4.5 | ERR2221343.contigs.RAST.CDS.1812 | -
Pyrimidine-Nucleoside Phosphorylase (Uracil) | phosphate + Uridine <-> alpha-D-Ribose 1-phosphate + uracil | cytosol | 2.4.2.2, 2.4.2.3 | ERR2221343.contigs.RAST.CDS.2103 | -
pyrimidine nucleoside phosphorylase cytosine | cytosine + alpha-D-Ribose 1-phosphate <-> Cytidine + phosphate | cytosol | 2.4.2.2 | ERR2221343.contigs.RAST.CDS.2103 | -

Subsystem: Pyrimidine catabolism